One subsystem of Generated by homology with MetaCyc database (JunGeng/Microbiota-D3), a genome-scale metabolic model of Ruminococcus champanellensis 18P13 = JCM 17042: 8 reactions and 10 genes.

1. 6-phosphofructokinase;6-phosphofructose kinase, EC 2.7.1.11
   ATP + beta-D-fructofuranose 6-phosphate => ADP + beta-D-fructose 1,6-bisphosphate + H+  (system)
   Genes: pfkA [WP_015558654.1] or RUM_RS07000 [WP_041326679.1]
   Rhea 16110; KEGG R00756

2. fructose-bisphosphate aldolase;fructose-1,6-bisphosphate aldolase;D-fructose-1,6-bisphosphate D-glyceraldehyde-3-phosphate-lyase (glycerone-phosphate-forming);fructose bisphosphate aldolase;D-fructose 1,6-bisphosphate aldolase, EC 4.1.2.13
   beta-D-fructose 1,6-bisphosphate <=> glycerone phosphate + D-glyceraldehyde 3-phosphate  (system)
   Genes: fba [WP_015558070.1]
   Rhea 14732; KEGG R01068

3. triose phosphate isomerase;D-glyceraldehyde-3-phosphate aldose-ketose-isomerase;triosephosphate isomerase;triose-phosphate isomerase, EC 5.3.1.1
   D-glyceraldehyde 3-phosphate <=> glycerone phosphate  (system)
   Genes: tpiA [WP_015558834.1]
   Rhea 18588; KEGG R01015

4. glyceraldehyde-3-phosphate dehydrogenase;NAD-dependent glyceraldehyde-3-phosphate dehydrogenase;NAD+-dependent glyceraldehyde-3-phosphate dehydrogenase;glyceraldehyde 3-phosphate dehydrogenase, EC 1.2.1.12
   D-glyceraldehyde 3-phosphate + NAD+ + phosphate <=> 3-phospho-D-glyceroyl-phosphate + NADH + H+  (system)
   Genes: gap [WP_015558447.1]
   Rhea 10303; KEGG R01061

5. phosphoglycerate kinase;3-phosphoglycerate kinase, EC 2.7.2.3
   ATP + 3-phospho-D-glycerate <=> ADP + 3-phospho-D-glyceroyl-phosphate  (system)
   Genes: RUM_RS09135 [WP_015558833.1]
   Rhea 14804; KEGG R01512

6. 2,3-bisphosphoglycerate-independent phosphoglycerate mutase;2,3-bisphosphoglycerate-dependent phosphoglycerate mutase;cofactor-independent phosphoglycerate mutase, EC 5.4.2.12
   2-phospho-D-glycerate <=> 3-phospho-D-glycerate  (system)
   Genes: gpmI [WP_015558835.1] or RUM_RS08150 [WP_041326711.1]
   Rhea 15904; KEGG R01518

7. enolase;phosphoglycerate enolase;phosphopyruvate hydratase, EC 4.2.1.11
   2-phospho-D-glycerate <=> phosphoenolpyruvate + H2O  (system)
   Genes: eno [WP_015558525.1]
   Rhea 10167; KEGG R00658

8. pyruvate kinase, EC 2.7.1.40
   ADP + phosphoenolpyruvate + H+ => ATP + pyruvate  (system)
   Genes: pyk [WP_015559112.1]
   Rhea 18157; KEGG R00200

Genes: gap, fba, pfkA, RUM_RS07000, gpmI, RUM_RS08150, eno, tpiA, RUM_RS09135, pyk

Subsystem: glycolysis IV (plant cytosol)